SGB_006 (petemeng/metagenomics-best-practices): pyruvate fermentation to (R)-acetoin II
Organism: an organism or community that the file does not name
7 reactions and 4 genes.

1. pyruvate:pyruvate acetaldehydetransferase (decarboxylating), EC 2.2.1.6
   H+ + 2 Pyruvate → CO2 + ALCTT  (cytosol)
   Genes: SGB_006__k141_16279_8 and (SGB_006__k141_17799_2 or SGB_006__k141_53500_1)

2. 2-Acetolactate pyruvate-lyase (carboxylating), EC 2.2.1.6
   ALCTT + TPP ⇌ Pyruvate + 2-Hydroxyethyl-ThPP  (cytosol)
   Genes: SGB_006__k141_16279_8 and (SGB_006__k141_17799_2 or SGB_006__k141_53500_1)

3. pyruvate:thiamin diphosphate acetaldehydetransferase (decarboxylating), EC 1.2.4.1
   H+ + Pyruvate + TPP → CO2 + 2-Hydroxyethyl-ThPP  (cytosol)
   Genes: (SGB_006__k141_16279_8 or SGB_006__k141_52449_2) and (SGB_006__k141_17799_2 or SGB_006__k141_53500_1)

4. (S)-2-Aceto-2-hydroxybutanoate pyruvate-lyase (carboxylating), EC 2.2.1.6
   2-Hydroxyethyl-ThPP + 2-Oxobutyrate ⇌ TPP + 2-Aceto-2-hydroxybutanoate  (cytosol)
   Genes: SGB_006__k141_16279_8 and (SGB_006__k141_17799_2 or SGB_006__k141_53500_1)

5. (S)-2-Acetolactate pyruvate-lyase (carboxylating), EC 2.2.1.6
   TPP + (2S)-2-hydroxy-2-methyl-3-oxobutanoate ⇌ Pyruvate + 2-Hydroxyethyl-ThPP  (cytosol)
   Genes: SGB_006__k141_16279_8 and (SGB_006__k141_17799_2 or SGB_006__k141_53500_1)

6. pyruvate:2-oxobutanoate acetaldehydetransferase (decarboxylating), EC 2.2.1.6
   H+ + Pyruvate + 2-Oxobutyrate → CO2 + 2-Aceto-2-hydroxybutanoate  (cytosol)
   Genes: SGB_006__k141_16279_8 and (SGB_006__k141_17799_2 or SGB_006__k141_53500_1)

7. pyruvate:pyruvate acetaldehydetransferase (decarboxylating), EC 2.2.1.6
   H+ + 2 Pyruvate → CO2 + (2S)-2-hydroxy-2-methyl-3-oxobutanoate  (cytosol)
   Genes: SGB_006__k141_16279_8 and (SGB_006__k141_17799_2 or SGB_006__k141_53500_1)